Cardiolipin Biosynthesis CL(14:0/15:0/18:1(9Z)/20:4(5Z,8Z,11Z,14Z)) (SMP0096474, PW097497)

Organism: Drosophila melanogaster
Category: Metabolic

Description:
Cardiolipin (CL) is an important component of the inner mitochondrial membrane where it constitutes about 20% of the total lipid composition. It is essential for the optimal function of numerous enzymes that are involved in mitochondrial energy metabolism (Wikipedia). Cardiolipin biosynthesis occurs mainly in the mitochondria, but there also exists an alternative synthesis route for CDP-diacylglycerol that takes place in the endoplasmic reticulum. This second route may supplement this pathway. All membrane-localized enzymes are coloured dark green in the image. First, dihydroxyacetone phosphate (or glycerone phosphate) from glycolysis is used by the cytosolic enzyme glycerol-3-phosphate dehydrogenase [NAD(+)] to synthesize sn-glycerol 3-phosphate. Second, the mitochondrial outer membrane enzyme glycerol-3-phosphate acyltransferase esterifies an acyl-group to the sn-1 position of sn-glycerol 3-phosphate to form 1-acyl-sn-glycerol 3-phosphate (lysophosphatidic acid or LPA). Third, the enzyme 1-acyl-sn-glycerol-3-phosphate acyltransferase converts LPA into phosphatidic acid (PA or 1,2-diacyl-sn-glycerol 3-phosphate) by esterifying an acyl-group to the sn-2 position of the glycerol backbone. PA is then transferred to the inner mitochondrial membrane to continue cardiolipin synthesis. Fourth, magnesium-dependent phosphatidate cytidylyltransferase catalyzes the conversion of PA into CDP-diacylglycerol. Fifth, CDP-diacylglycerol--glycerol-3-phosphate 3-phosphatidyltransferase synthesizes phosphatidylglycerophosphate (PGP). Sixth, phosphatidylglycerophosphatase and protein-tyrosine phosphatase dephosphorylates PGP to form phosphatidylglycerol (PG). Last, cardiolipin synthase catalyzes the synthesis of cardiolipin by transferring a phosphatidyl group from a second CDP-diacylglycerol to PG. It requires a divalent metal cation cofactor.

Reactions:
1. NADH + Dihydroxyacetone phosphate + Hydrogen Ion => NAD + Glycerol 3-phosphate; catalyst: Glycerol-3-phosphate dehydrogenase [NAD(+)], cytoplasmic (Gpdh)
2. Tetradecanoyl-CoA + Glycerol 3-phosphate => Coenzyme A + LPA(14:0/0:0); catalyst: BcDNA.GH07066 (mino)
3. Pentadecanoyl-CoA + LPA(14:0/0:0) => Coenzyme A + PA(14:0/15:0); catalyst: 1-acyl-sn-glycerol-3-phosphate acyltransferase (Agpat1)
4. Transport: PA(14:0/15:0) [Mitochondrial Outer Membrane] => PA(14:0/15:0) [Mitochondrial Inner Membrane]
5. Cytidine triphosphate + PA(14:0/15:0) => CDP-DG(14:0/15:0) + Pyrophosphate; catalyst: Phosphatidate cytidylyltransferase (CdsA-RA); EC 2.7.7.41
6. CDP-DG(14:0/15:0) + Glycerol 3-phosphate => Cytidine monophosphate + PGP(14:0/15:0); catalyst: CDP-diacylglycerol--glycerol-3-phosphate 3-phosphatidyltransferase (PL D); EC 2.7.8.5
7. Water + PGP(14:0/15:0) => PG(14:0/15:0) + Phosphate; catalyst: Phosphatidylglycerophosphatase and protein-tyrosine phosphatase 1 (PTPMT1)
8. PG(14:0/15:0) + CDP-DG(18:1(9Z)/20:4(5Z,8Z,11Z,14Z)) => Cytidine monophosphate + CL(14:0/15:0/18:1(9Z)/20:4(5Z,8Z,11Z,14Z)); catalyst: Probable cardiolipin synthase (CMP-forming) (CLS)

Linked pathways:
Glycolysis via Dihydroxyacetone phosphate

Proteins:
Phosphatidate cytidylyltransferase (CdsA-RA, B6IDT4); BcDNA.GH07066 (mino, Q9Y137); 1-acyl-sn-glycerol-3-phosphate acyltransferase (Agpat1, Q9VYJ4); Glycerol-3-phosphate dehydrogenase [NAD(+)], cytoplasmic (Gpdh, Q9VML0); CDP-diacylglycerol--glycerol-3-phosphate 3-phosphatidyltransferase (PL D, Q9VE36); Phosphatidylglycerophosphatase and protein-tyrosine phosphatase 1 (PTPMT1, Q9VCI6); Probable cardiolipin synthase (CMP-forming) (CLS, Q9VBN4)

Metabolites:
CDP-DG(14:0/15:0); CDP-DG(18:1(9Z)/20:4(5Z,8Z,11Z,14Z)); CL(14:0/15:0/18:1(9Z)/20:4(5Z,8Z,11Z,14Z)); Coenzyme A; Cytidine monophosphate; Cytidine triphosphate; Dihydroxyacetone phosphate; Glycerol 3-phosphate; Hydrogen Ion; LPA(14:0/0:0); NAD; NADH; PA(14:0/15:0); PG(14:0/15:0); PGP(14:0/15:0); Pentadecanoyl-CoA; Phosphate; Pyrophosphate; Tetradecanoyl-CoA; Water

References:
PMID 21676256, PMID 22409430